Organism: Saccharomyces cerevisiae S288C
Source: YMDB

Reactions of these enzymes among the pathway's metabolites
1. PA(14:1(9Z)/16:0) + Hydrogen Ion + Cytidine triphosphate => Pyrophosphate + CDP-DG(14:1(9Z)/16:0); enzyme: Phosphatidate cytidylyltransferase (CDS1), Phosphatidate cytidylyltransferase, mitochondrial (TAM41)
2. CDP-DG(14:1(9Z)/16:0) + Glycerol 3-phosphate => PGP(14:1(9Z)/16:0) + Hydrogen Ion + Cytidine monophosphate; enzyme: CDP-diacylglycerol--glycerol-3-phosphate 3-phosphatidyltransferase (PGS1)
3. PGP(14:1(9Z)/16:0) + Water => Phosphate + PG(14:1(9Z)/16:0); enzyme: Phosphatidylglycerophosphatase GEP4, mitochondrial (GEP4)
4. PG(14:1(9Z)/16:0) + CDP-DG(18:1(9Z)/22:0) => Cytidine monophosphate + Hydrogen Ion + CL(14:1(9Z)/16:0/18:1(9Z)/22:0); enzyme: Cardiolipin synthase (CRD1)
5. CL(14:1(9Z)/16:0/18:1(9Z)/22:0) => 1-MLCL(0:0/16:0/16:0/16:0); enzyme: Cld1p (N1P9W4)
6. 2-MLCL(16:0/16:0/16:0/0:0) => CL(14:1(9Z)/16:0/18:1(9Z)/22:0); enzyme: Taz1p (N1NWI7)

Proteins
Probable 1-acyl-sn-glycerol-3-phosphate acyltransferase (SLC1, YDL052C, P33333); Glycerol-3-phosphate O-acyltransferase 1 (GPT1, YBL011W, P32784); Glycerol-3-phosphate O-acyltransferase 2 (GPT2, YKR067W, P36148); Lysophospholipid acyltransferase (ALE1, YOR175C, Q08548); CDP-diacylglycerol--glycerol-3-phosphate 3-phosphatidyltransferase (PGS1, YCL004W, P25578); Phosphatidate cytidylyltransferase (CDS1, YBR029C, P38221); Cardiolipin synthase (CRD1, YDL142C, Q07560); Lipase 5 (TGL5, YOR081C, Q12043); Lipase 4 (TGL4, YKR089C, P36165); Phosphatidylglycerophosphatase GEP4, mitochondrial (GEP4, YHR100C, P38812); Taz1p (N1NWI7); Cld1p (N1P9W4); Mitochondrial distribution and morphology protein 35 (MDM35, YKL053C-A, O60200); Mitochondrial distribution and morphology protein 10 (MDM10, YAL010C, P18409); Maintenance of mitochondrial morphology protein 1 (MMM1, YLL006W, P41800); Mitochondrial distribution and morphology protein 34 (MDM34, YGL219C, P53083); Phosphatidate cytidylyltransferase, mitochondrial (TAM41, YGR046W, P53230); Protein UPS1, mitochondrial (UPS1, YLR193C, Q05776); Lysophosphatidic acid:oleoyl-CoA acyltransferase 1 (LOA1, YPR139C, Q06508); Mitochondrial distribution and morphology protein 12 (MDM12, YOL009C, Q92328)

Metabolites
Coenzyme A; Glycerol 3-phosphate; Pyrophosphate; LPA(16:0/0:0); Cytidine triphosphate; Palmityl-CoA; Dihydroxyacetone phosphate; Cytidine monophosphate; NADPH; NADP; hexadec-2-enoyl-CoA; palmitoyl-CoA; hydron; water; phosphate; PA(14:1(9Z)/16:0); PA(16:0/16:1(9Z)); CL(14:1(9Z)/16:0/18:1(9Z)/22:0); 1-MLCL(0:0/16:0/16:0/16:0); 2-MLCL(16:0/16:0/16:0/0:0); CDP-DG(14:1(9Z)/16:0); CDP-DG(18:1(9Z)/22:0); PGP(14:1(9Z)/16:0); PG(14:1(9Z)/16:0); Glycerone phosphate

Pathway: Cardiolipin Biosynthesis CL(14:1(9Z)/16:0/18:1(9Z)/22:0) (PW011069)